1127122.3 (emmamglass/PATHGENN): Glyoxylate and dicarboxylate metabolism
Organism: Helicobacter pylori XZ274
6 reactions and 11 genes.
The model file names no subsystems; reactions are grouped by the subsystem or pathway that their identifiers have in BiGG, VMH, KEGG or MetaCyc, so a group may be only a fragment of its pathway.
Gene identifiers with a prefix, such as hey:MWE_0840, appear to be sequence matches in KEGG and can belong to other species.

1. (S)-2-Hydroxy-Acid Oxidase (rxn34231_c), EC 1.1.3.15
   Glycolate + O2 => H2O2 + Glyoxalate  (cytosol)
   Genes: hey:MWE_0840 or ddl:Desdi_1809 or hey:MWE_1016 or dao:Desac_0637 or ftq:RO31_1351

2. Glycolate dehydrogenase (NAD) (rxn34300_c), EC 1.1.1.26, 1.1.1.29, 1.1.99.14
   NAD + Glycolate <=> NADH + Glyoxalate + H+  (cytosol)
   Genes: hey:MWE_0178

3. 2-Keto-4-Hydroxyglutaric Aldolase (rxn18964_c), EC 4.1.3.16, 4.1.3.42
   4-Hydroxy-2-oxoglutarate <=> Pyruvate + Glyoxalate  (cytosol)
   Genes: hey:MWE_1279

4. Formyltetrahydrofolate Hydrolase (rxn32194_c), EC 3.5.1.10
   H2O + 10-Formyltetrahydrofolate <=> Formate + H+ + Tetrahydrofolate  (cytosol)
   Genes: hey:MWE_1610

5. Nad+ Oxidoreductase (rxn33328_c), EC 1.17.1.9, 1.2.1.2
   Formate + NAD => NADH + CO2  (cytosol)
   Genes: ade:Adeh_3756

6. CAT (rxn31381_c), EC 1.11.1.21, 1.11.1.6
   2 H2O2 => 2 H2O + O2  (cytosol)
   Genes: hey:MWE_0565 or hpc:HPPC_02355